AGORA2 Acinetobacter baumannii OIFC087: Phenylalanine metabolism
Organism: Acinetobacter baumannii OIFC087
18 reactions and 26 genes.

1. 3-deoxy-D-arabino-heptulosonate 7-phosphate synthetase, EC 4.1.2.15
   D-Erythrose 4-phosphate + H2O + Phosphoenolpyruvate → 2-Dehydro-3-deoxy-D-arabino-heptonate 7-phosphate + phosphate  (cytosol)
   Genes: (ACIN5087_RS15555 or ACIN5087_RS06175) and unknown genes

2. 3-dehydroquinate synthase, EC 4.2.3.4
   2-Dehydro-3-deoxy-D-arabino-heptonate 7-phosphate → 3-Dehydroquinate + phosphate  (cytosol)
   Genes: ACIN5087_RS20450

3. 3-dehydroquinate dehydratase, irreversible, EC 4.2.1.10
   3-Dehydroquinate → 3-Dehydroshikimate + H2O  (cytosol)
   Genes: ACIN5087_RS13740 or ACIN5087_RS18960

4. 3-Dehydroshikimate hydro-lyase, EC 4.2.1.118
   3-Dehydroshikimate → Protocatechuate + H2O  (cytosol)
   Genes: ACIN5087_RS13745

5. shikimate dehydrogenase, EC 1.1.1.25
   3-Dehydroshikimate + H+ + NADPH ⇌ NADP+ + Shikimate  (cytosol)
   Genes: ACIN5087_RS08835

6. shikimate kinase, EC 2.7.1.71
   ATP + Shikimate → ADP + H+ + Shikimate 5-phosphate  (cytosol)
   Genes: 903929.3.3167_1.peg

7. 3-phosphoshikimate 1-carboxyvinyltransferase, EC 2.5.1.19
   Phosphoenolpyruvate + Shikimate 5-phosphate ⇌ 5-O-(1-Carboxyvinyl)-3-phosphoshikimate + phosphate  (cytosol)
   Genes: 903929.3.3346_23_6.peg

8. chorismate synthase, EC 4.2.3.5
   5-O-(1-Carboxyvinyl)-3-phosphoshikimate → chorismate + phosphate  (cytosol)
   Genes: 903929.3.201.peg

9. chorismate mutase, EC 5.4.99.5
   chorismate → Prephenate  (cytosol)
   Genes: 903929.3.3345_10_13.peg

10. L-arogenate:2-oxoglutarate aminotransferase, EC 2.6.1.57
   L-Arogenate + Oxaloacetate ⇌ L-aspartate + Prephenate  (cytosol)
   Genes: 903929.3.1068_20.peg or 903929.3.1563_16.peg or 903929.3.2852_21.peg or 903929.3.2896_21.peg or 903929.3.3326_21.peg or 903929.3.3393_21.peg or 903929.3.3461_21.peg or 903929.3.371_21.peg or 903929.3.692_21.peg or 903929.3.708_21.peg

11. prephenate dehydratase, EC 4.2.1.51
   H+ + Prephenate → CO2 + H2O + keto-phenylpyruvate  (cytosol)
   Genes: 903929.3.3345_10_13.peg

12. Phenylalanine Transaminase, EC 2.6.1.1, 2.6.1.42, 2.6.1.5, 2.6.1.57, 2.6.1.58, 2.6.1.9
   2-Oxoglutarate + L-phenylalanine ⇌ L-glutamate + keto-phenylpyruvate  (cytosol)
   Genes: 903929.3.1068_20.peg or 903929.3.1563_16.peg or 903929.3.2852_21.peg or 903929.3.2896_21.peg or 903929.3.3326_21.peg or 903929.3.3393_21.peg or 903929.3.3461_21.peg or 903929.3.371_21.peg or 903929.3.692_21.peg or 903929.3.708_21.peg

13. Phenylpyruvate:Oxygen Oxidoreductase (Hydroxylating, Decarboxylating), EC 1.13.11.27
   O2 + keto-phenylpyruvate → 2-Hydroxyphenylacetate + CO2  (cytosol)
   Genes: ACIN5087_RS21785

14. Quinate:pyrroloquinoline-quinone 5-oxidoreductase, EC 1.1.99.25
   Pyrroloquinoline-quinone + Quinate → 3-Dehydroquinate + Reduced pyrroloquinoline-quinone  (cytosol)
   Genes: ACIN5087_RS23690 or ACIN5087_RS13755

15. Phenylacetaldehyde:NAD+ Oxidoreductase Phenylalanine Metabolism Styrene Degradation, EC 1.2.1.5
   H2O + NAD+ + phenylacetaldehyde → 2 H+ + NADH + phenylacetate  (cytosol)
   Genes: ACIN5087_RS13885

16. Phenylacetate Coenzyme A Ligase, EC 6.2.1.30
   ATP + CoA + phenylacetate → AMP + phenylacetyl-CoA(4-) + Diphosphate  (cytosol)
   Genes: ACIN5087_RS07845

17. predicted multicomponent oxygenase/reductase subunit for phenylacetic acid degradation, EC 1.14.13.149
   H2O + O2 + phenylacetyl-CoA(4-) → cis-dihydrodiol derivative of phenylacetyl-CoA  (cytosol)

18. Beta-ketoadipyl-CoA thiolase, EC 2.3.1.16
   CoA + cis-dihydrodiol derivative of phenylacetyl-CoA + H2O → Acetyl-CoA + 3-hydroxyadipyl-CoA  (cytosol)

Genes: 903929.3.3345_10_13.peg, 903929.3.201.peg, ACIN5087_RS15555, ACIN5087_RS06175, ACIN5087_RS20450, ACIN5087_RS13740, ACIN5087_RS18960, ACIN5087_RS13745, 903929.3.1068_20.peg, 903929.3.1563_16.peg, 903929.3.2852_21.peg, 903929.3.2896_21.peg, 903929.3.3326_21.peg, 903929.3.3393_21.peg, 903929.3.3461_21.peg, 903929.3.371_21.peg, 903929.3.692_21.peg, 903929.3.708_21.peg, ACIN5087_RS07845, ACIN5087_RS21785, 903929.3.3346_23_6.peg, ACIN5087_RS23690, ACIN5087_RS13755, ACIN5087_RS08835, 903929.3.3167_1.peg, ACIN5087_RS13885